Biosynthesis of cofactors - Colwellia sp. PAMC 21821 (part 2 of 2)
KEGG pathway colw01240
Organism: Colwellia sp. PAMC 21821 (Prokaryotes > Bacteria > other Gammaproteobacteria > Colwellia)
The steps and any description are KEGG's general ones. This genome's genes are matched to them by orthology.

[Molybdenum cofactor biosynthesis, GTP => molybdenum cofactor (module M00880, complete in this genome)]
(2) (8S)-3',8-Cyclo-7,8-dihydroguanosine 5'-triphosphate => Precursor Z. (8S)-3',8-Cyclo-7,8-dihydroguanosine 5'-triphosphate + H2O <=> Precursor Z + Diphosphate (R11372, EC 4.6.1.17). Catalysed by cyclic pyranopterin monophosphate synthase: moaC (A3Q33_15280).
(3) Precursor Z => Molybdopterin. Precursor Z + 2 Thiocarboxy-[sulfur-carrier protein] <=> Molybdopterin + 2 Sulfur-carrier protein (R09395, EC 2.8.1.12). Catalysed by molybdopterin synthase catalytic subunit: A3Q33_15270.
(4) Molybdopterin => Adenylated molybdopterin. ATP + Molybdopterin <=> Diphosphate + Adenylated molybdopterin (R09726, EC 2.7.7.75). Catalysed by molybdopterin adenylyltransferase: A3Q33_11760.
(5) Adenylated molybdopterin => Molybdoenzyme molybdenum cofactor. Adenylated molybdopterin + Molybdate <=> Molybdoenzyme molybdenum cofactor + AMP + H2O (R09735, EC 2.10.1.1). Catalysed by molybdopterin molybdotransferase: A3Q33_11775.

[Adenine ribonucleotide biosynthesis, IMP => ADP,ATP (module M00049, complete in this genome)]
(1) IMP => N6-(1,2-Dicarboxyethyl)-AMP. GTP + IMP + L-Aspartate <=> GDP + Orthophosphate + N6-(1,2-Dicarboxyethyl)-AMP (R01135, EC 6.3.4.4). Catalysed by adenylosuccinate synthase: A3Q33_09970.
(2) N6-(1,2-Dicarboxyethyl)-AMP => AMP. N6-(1,2-Dicarboxyethyl)-AMP <=> Fumarate + AMP (R01083, EC 4.3.2.2). Catalysed by adenylosuccinate lyase: A3Q33_16995.
(3) AMP => ADP. ATP + AMP <=> 2 ADP (R00127, EC 2.7.4.3). Catalysed by adenylate kinase: A3Q33_15775.
(4) ADP => ATP. ATP + NDP <=> ADP + Nucleoside triphosphate (R00331, EC 2.7.4.6). Catalysed by nucleoside-diphosphate kinase: A3Q33_11880.

[Lipoic acid biosynthesis, plants and bacteria, octanoyl-ACP => dihydrolipoyl-E2/H (module M00881, complete in this genome)]
(1) Octanoyl-[acp] => [Lipoyl-carrier protein E2]-N6-octanoyl-L-lysine. Octanoyl-[acp] + Lipoyl-carrier protein E2 <=> [Lipoyl-carrier protein E2]-N6-octanoyl-L-lysine + Acyl-carrier protein (R12427, EC 2.3.1.181). Catalysed by lipoyl(octanoyl) transferase: A3Q33_03760.
(2) [Lipoyl-carrier protein E2]-N6-octanoyl-L-lysine => Enzyme N6-(dihydrolipoyl)lysine. [Lipoyl-carrier protein E2]-N6-octanoyl-L-lysine + [Fe-S] cluster scaffold protein carrying a [4Fe-4S]2+ cluster + 2 S-Adenosyl-L-methionine + 2 Reduced [2Fe-2S] ferredoxin + 8 H+ <=> Enzyme N6-(dihydrolipoyl)lysine + [Fe-S] cluster scaffold protein + 2 Hydrogen sulfide + 4 Fe2+ + 2 L-Methionine + 2 5'-Deoxyadenosine + 2 Oxidized [2Fe-2S] ferredoxin (R12423, EC 2.8.1.8). Catalysed by lipoyl synthase: A3Q33_03765.
(3) From the substrate of step 1: Octanoyl-[acp] => [Glycine cleavage system H]-N6-octanoyl-L-lysine. Octanoyl-[acp] + Glycine cleavage system H <=> [Glycine cleavage system H]-N6-octanoyl-L-lysine + Acyl-carrier protein (R12428, EC 2.3.1.181). Catalysed by lipoyl(octanoyl) transferase: A3Q33_03760.
(4) [Glycine cleavage system H]-N6-octanoyl-L-lysine => Dihydrolipoylprotein. [Glycine cleavage system H]-N6-octanoyl-L-lysine + [Fe-S] cluster scaffold protein carrying a [4Fe-4S]2+ cluster + 2 S-Adenosyl-L-methionine + 2 Reduced [2Fe-2S] ferredoxin + 8 H+ <=> Dihydrolipoylprotein + [Fe-S] cluster scaffold protein + 2 Hydrogen sulfide + 4 Fe2+ + 2 L-Methionine + 2 5'-Deoxyadenosine + 2 Oxidized [2Fe-2S] ferredoxin (R12424, EC 2.8.1.8). Catalysed by lipoyl synthase: A3Q33_03765.

[Glutathione biosynthesis, glutamate => glutathione (module M00118, complete in this genome)]
(1) L-Glutamate => gamma-L-Glutamyl-L-cysteine. ATP + L-Glutamate + L-Cysteine <=> ADP + Orthophosphate + gamma-L-Glutamyl-L-cysteine (R00894, EC 6.3.2.2). Catalysed by glutamate---cysteine ligase: A3Q33_05090, A3Q33_19680.
(2) gamma-L-Glutamyl-L-cysteine => Glutathione. ATP + gamma-L-Glutamyl-L-cysteine + Glycine <=> ADP + Orthophosphate + Glutathione (R00497, EC 6.3.2.3). Catalysed by glutathione synthase: A3Q33_02220.

[Pimeloyl-ACP biosynthesis, BioC-BioH pathway, malonyl-ACP => pimeloyl-ACP (module M00572, partly present)]
(1) Malonyl-[acyl-carrier protein] => Malonyl-[acp] methyl ester. S-Adenosyl-L-methionine + Malonyl-[acyl-carrier protein] <=> S-Adenosyl-L-homocysteine + Malonyl-[acp] methyl ester (R09543, EC 2.1.1.197). Catalysed by malonyl-CoA O-methyltransferase: A3Q33_18435.
(2) Malonyl-[acp] methyl ester => 3-Ketoglutaryl-[acp] methyl ester. Malonyl-[acp] methyl ester + Malonyl-[acyl-carrier protein] <=> 3-Ketoglutaryl-[acp] methyl ester + CO2 + Acyl-carrier protein (R10115, EC 2.3.1.179, 2.3.1.41). Catalysed by 3-oxoacyl-[acyl-carrier-protein] synthase I: A3Q33_13035; 3-oxoacyl-[acyl-carrier-protein] synthase II: A3Q33_19120.
(3) 3-Ketoglutaryl-[acp] methyl ester => 3-Hydroxyglutaryl-[acp] methyl ester. 3-Ketoglutaryl-[acp] methyl ester + NADPH + H+ <=> 3-Hydroxyglutaryl-[acp] methyl ester + NADP+ (R10116, EC 1.1.1.100). Catalysed by 3-oxoacyl-[acyl-carrier protein] reductase: fabG (A3Q33_00080), A3Q33_02665, A3Q33_18625, A3Q33_18710, fabG (A3Q33_19130).
(4) 3-Hydroxyglutaryl-[acp] methyl ester => Enoylglutaryl-[acp] methyl ester. 3-Hydroxyglutaryl-[acp] methyl ester <=> Enoylglutaryl-[acp] methyl ester + H2O (R10117, EC 4.2.1.59). Catalysed by 3-hydroxyacyl-[acyl-carrier-protein] dehydratase: A3Q33_16130.
(5) Enoylglutaryl-[acp] methyl ester => Glutaryl-[acp] methyl ester. Reaction R10118. No gene is listed for this step.
(6) Glutaryl-[acp] methyl ester => 3-Ketopimeloyl-[acp] methyl ester. Glutaryl-[acp] methyl ester + Malonyl-[acyl-carrier protein] <=> 3-Ketopimeloyl-[acp] methyl ester + CO2 + Acyl-carrier protein (R10119, EC 2.3.1.179, 2.3.1.41). Catalysed by 3-oxoacyl-[acyl-carrier-protein] synthase I: A3Q33_13035; 3-oxoacyl-[acyl-carrier-protein] synthase II: A3Q33_19120.
(7) 3-Ketopimeloyl-[acp] methyl ester => 3-Hydroxypimeloyl-[acp] methyl ester. 3-Ketopimeloyl-[acp] methyl ester + NADPH + H+ <=> 3-Hydroxypimeloyl-[acp] methyl ester + NADP+ (R10120, EC 1.1.1.100). Catalysed by 3-oxoacyl-[acyl-carrier protein] reductase: fabG, A3Q33_02665, A3Q33_18625, A3Q33_18710.
(8) 3-Hydroxypimeloyl-[acp] methyl ester => Enoylpimeloyl-[acp] methyl ester. 3-Hydroxypimeloyl-[acp] methyl ester <=> Enoylpimeloyl-[acp] methyl ester + H2O (R10121, EC 4.2.1.59). Catalysed by 3-hydroxyacyl-[acyl-carrier-protein] dehydratase: A3Q33_16130.
(9) Enoylpimeloyl-[acp] methyl ester => Pimeloyl-[acyl-carrier protein] methyl ester. Reaction R10122. No gene is listed for this step.
(10) Pimeloyl-[acyl-carrier protein] methyl ester => Pimeloyl-[acyl-carrier protein]. Pimeloyl-[acyl-carrier protein] methyl ester + H2O <=> Pimeloyl-[acyl-carrier protein] + Methanol (R09725, EC 3.1.1.85). Catalysed by pimeloyl-[acyl-carrier protein] methyl ester esterase: A3Q33_08975.

[Thiamine biosynthesis, prokaryotes, AIR (+ DXP/glycine) => TMP/TPP (module M00895, partly present)]
(1) Sulfur-carrier protein => Adenylyl-[sulfur-carrier protein]. Sulfur-carrier protein + ATP <=> Adenylyl-[sulfur-carrier protein] + Diphosphate (R07459, EC 2.7.7.73). Catalysed by sulfur carrier protein ThiS adenylyltransferase: A3Q33_11740.
(2) Adenylyl-[sulfur-carrier protein] => Thiocarboxy-[sulfur-carrier protein]. [Enzyme]-S-sulfanylcysteine + Adenylyl-[sulfur-carrier protein] + Reduced acceptor <=> AMP + Thiocarboxy-[sulfur-carrier protein] + [Enzyme]-cysteine + Acceptor (R07461, EC 2.8.1.4). Catalysed by tRNA uracil 4-sulfurtransferase: A3Q33_05130.
(3) New starting compound: Glycine => Iminoglycine. Glycine + Oxygen <=> Iminoglycine + Hydrogen peroxide (R07463, EC 1.4.3.19). Catalysed by glycine oxidase: A3Q33_05305.
(4) 1-Deoxy-D-xylulose 5-phosphate + Iminoglycine + Thiocarboxy-[sulfur-carrier protein] => 2-[(2R,5Z)-2-Carboxy-4-methylthiazol-5(2H)-ylidene]ethyl phosphate. 1-Deoxy-D-xylulose 5-phosphate + Iminoglycine + Thiocarboxy-[sulfur-carrier protein] <=> 2-[(2R,5Z)-2-Carboxy-4-methylthiazol-5(2H)-ylidene]ethyl phosphate + Sulfur-carrier protein + 2 H2O (R10247, EC 2.8.1.10). Catalysed by thiazole synthase: A3Q33_05315.
(5) 2-[(2R,5Z)-2-Carboxy-4-methylthiazol-5(2H)-ylidene]ethyl phosphate => 2-(2-Carboxy-4-methylthiazol-5-yl)ethyl phosphate. Reaction R09977. No gene is listed for this step.
(6) New starting compound: Aminoimidazole ribotide => 4-Amino-2-methyl-5-(phosphooxymethyl)pyrimidine. Aminoimidazole ribotide + S-Adenosyl-L-methionine <=> 4-Amino-2-methyl-5-(phosphooxymethyl)pyrimidine + 5'-Deoxyadenosine + L-Methionine + Formate + CO (R03472, EC 4.1.99.17). Catalysed by phosphomethylpyrimidine synthase: A3Q33_05300.
(7) 4-Amino-2-methyl-5-(phosphooxymethyl)pyrimidine => 4-Amino-5-hydroxymethyl-2-methylpyrimidine diphosphate. ATP + 4-Amino-2-methyl-5-(phosphooxymethyl)pyrimidine <=> ADP + 4-Amino-5-hydroxymethyl-2-methylpyrimidine diphosphate (R04509, EC 2.7.4.7). Catalysed by hydroxymethylpyrimidine kinase / phosphomethylpyrimidine kinase / thiamine-phosphate diphosphorylase: A3Q33_05320.
(8) 4-Amino-5-hydroxymethyl-2-methylpyrimidine diphosphate + 2-(2-Carboxy-4-methylthiazol-5-yl)ethyl phosphate => Thiamin monophosphate. 4-Amino-5-hydroxymethyl-2-methylpyrimidine diphosphate + 2-(2-Carboxy-4-methylthiazol-5-yl)ethyl phosphate <=> Thiamin monophosphate + Diphosphate + CO2 (R10712, EC 2.5.1.3). Catalysed by hydroxymethylpyrimidine kinase / phosphomethylpyrimidine kinase / thiamine-phosphate diphosphorylase: A3Q33_05320.
(9) Thiamin monophosphate => Thiamin diphosphate. ATP + Thiamin monophosphate <=> ADP + Thiamin diphosphate (R00617, EC 2.7.4.16). Catalysed by thiamine-monophosphate kinase: A3Q33_04345.

[De novo pyrimidine biosynthesis, glutamine (+ PRPP) => UMP (module M00051, partly present)]
(1) L-Glutamine => Carbamoyl phosphate. 2 ATP + L-Glutamine + HCO3- + H2O <=> 2 ADP + Orthophosphate + L-Glutamate + Carbamoyl phosphate (R00575, EC 6.3.5.5). Catalysed by carbamoyl-phosphate synthase large subunit: carB (A3Q33_00625); carbamoyl-phosphate synthase small subunit: A3Q33_00630.
(2) Carbamoyl phosphate => N-Carbamoyl-L-aspartate. Carbamoyl phosphate + L-Aspartate <=> Orthophosphate + N-Carbamoyl-L-aspartate (R01397, EC 2.1.3.2). Catalysed by aspartate carbamoyltransferase catalytic subunit: A3Q33_06355.
(3) N-Carbamoyl-L-aspartate => (S)-Dihydroorotate. (S)-Dihydroorotate + H2O <=> N-Carbamoyl-L-aspartate (R01993, EC 3.5.2.3). Catalysed by dihydroorotase: A3Q33_17195.
(4) (S)-Dihydroorotate => Orotate. (S)-Dihydroorotate + Quinone <=> Orotate + Hydroquinone (R01868, EC 1.3.5.2). Catalysed by dihydroorotate dehydrogenase: A3Q33_18970.
(5) Orotate + 5-Phospho-alpha-D-ribose 1-diphosphate => Orotidine 5'-phosphate. Orotidine 5'-phosphate + Diphosphate <=> Orotate + 5-Phospho-alpha-D-ribose 1-diphosphate (R01870, EC 2.4.2.10). Catalysed by orotate phosphoribosyltransferase: pyrE (A3Q33_08990).
(6) Orotidine 5'-phosphate => UMP. Orotidine 5'-phosphate <=> UMP + CO2 (R00965, EC 4.1.1.23). Catalysed by orotidine-5'-phosphate decarboxylase: A3Q33_16635.

[NAD biosynthesis, tryptophan => quinolinate => NAD (module M00912, partly present)]
(1) L-Tryptophan => L-Formylkynurenine. L-Tryptophan + Oxygen <=> L-Formylkynurenine (R00678, EC 1.13.11.11). Catalysed by tryptophan 2,3-dioxygenase: A3Q33_02705.
(2) L-Formylkynurenine => L-Kynurenine. Reaction R01959. No gene is listed for this step.
(3) L-Kynurenine => 3-Hydroxy-L-kynurenine. Reaction R01960. No gene is listed for this step.
(4) 3-Hydroxy-L-kynurenine => 3-Hydroxyanthranilate. 3-Hydroxy-L-kynurenine + H2O <=> 3-Hydroxyanthranilate + L-Alanine (R02668, EC 3.7.1.3). Catalysed by kynureninase: A3Q33_02695.
(5) 3-Hydroxyanthranilate => 2-Amino-3-carboxymuconate semialdehyde. 3-Hydroxyanthranilate + Oxygen <=> 2-Amino-3-carboxymuconate semialdehyde (R02665, EC 1.13.11.6). Catalysed by 3-hydroxyanthranilate 3,4-dioxygenase: A3Q33_02680.
(6) 2-Amino-3-carboxymuconate semialdehyde => Quinolinate. Quinolinate + H2O <=> 2-Amino-3-carboxymuconate semialdehyde (R04293). Non-enzymatic.
(7) Quinolinate => Nicotinate D-ribonucleotide. Reaction R03348 (A3Q33_05845), as in step 3 of module M00115.
(8) Nicotinate D-ribonucleotide => Deamino-NAD+. Reaction R03005 (A3Q33_03720), as in step 4 of module M00115.
(9) Deamino-NAD+ => NAD+. Reaction R00189 (nadE), as in step 5 of module M00115.

[Pantothenate biosynthesis, valine/L-aspartate => pantothenate (module M00119, partly present)]
(1) L-Valine <=> 3-Methyl-2-oxobutanoic acid. L-Valine + 2-Oxoglutarate <=> 3-Methyl-2-oxobutanoic acid + L-Glutamate (R01214, EC 2.6.1.42). Catalysed by branched-chain amino acid aminotransferase: A3Q33_07685.
(2) 3-Methyl-2-oxobutanoic acid => 2-Dehydropantoate. 5,10-Methylenetetrahydrofolate + 3-Methyl-2-oxobutanoic acid + H2O <=> Tetrahydrofolate + 2-Dehydropantoate (R01226, EC 2.1.2.11). Catalysed by 3-methyl-2-oxobutanoate hydroxymethyltransferase: panB (A3Q33_11280).
(3) 2-Dehydropantoate => (R)-Pantoate. (R)-Pantoate + NADP+ <=> 2-Dehydropantoate + NADPH + H+ (R02472, EC 1.1.1.169). Catalysed by 2-dehydropantoate 2-reductase: A3Q33_00650, A3Q33_05120.
(4) New starting compound: L-Aspartate => beta-Alanine. Reaction R00489. No gene is listed for this step.
(5) (R)-Pantoate + beta-Alanine => Pantothenate. ATP + (R)-Pantoate + beta-Alanine <=> AMP + Diphosphate + Pantothenate (R02473, EC 6.3.2.1). Catalysed by pantoate--beta-alanine ligase: A3Q33_11275.

[C1-unit interconversion, prokaryotes (module M00140, partly present)]
(1) Tetrahydrofolate => 5,10-Methylenetetrahydrofolate. 5,10-Methylenetetrahydrofolate + Glycine + H2O <=> Tetrahydrofolate + L-Serine (R00945, EC 2.1.2.1). Catalysed by glycine hydroxymethyltransferase: glyA (A3Q33_05185).
(2) 5,10-Methylenetetrahydrofolate <=> 5,10-Methenyltetrahydrofolate. 5,10-Methylenetetrahydrofolate + NADP+ <=> 5,10-Methenyltetrahydrofolate + NADPH (R01220, EC 1.5.1.5). Catalysed by methylenetetrahydrofolate dehydrogenase (NADP+) / methenyltetrahydrofolate cyclohydrolase: A3Q33_00035, A3Q33_13130.
(3) 5,10-Methenyltetrahydrofolate <=> 10-Formyltetrahydrofolate. 5,10-Methenyltetrahydrofolate + H2O <=> 10-Formyltetrahydrofolate + H+ (R01655, EC 3.5.4.9). Catalysed by methylenetetrahydrofolate dehydrogenase (NADP+) / methenyltetrahydrofolate cyclohydrolase: A3Q33_00035, A3Q33_13130.
(4) 10-Formyltetrahydrofolate => Tetrahydrofolate. Reaction R00943. No gene is listed for this step.

[Further reactions]
Cobyrinate => Cob(II)yrinate a,c diamide. Cobyrinate + 2 L-Glutamine + 2 ATP + 2 H2O <=> Cob(II)yrinate a,c diamide + 2 L-Glutamate + 2 ADP + 2 Orthophosphate (R05815, EC 6.3.5.11). Catalysed by cobyrinic acid a,c-diamide synthase: A3Q33_14020.
Hydrogenobyrinate => Hydrogenobyrinate a,c diamide. Hydrogenobyrinate + 2 L-Glutamine + 2 ATP + 2 H2O <=> Hydrogenobyrinate a,c diamide + 2 Orthophosphate + 2 L-Glutamate + 2 ADP (R05224, EC 6.3.5.9). Catalysed by cobyrinic acid a,c-diamide synthase: A3Q33_14020.
Hydrogenobyrinate a,c diamide => Cob(II)yrinate a,c diamide. Hydrogenobyrinate a,c diamide + Cobalt ion + ATP + H2O <=> Cob(II)yrinate a,c diamide + Orthophosphate + ADP + H+ (R05227, EC 6.6.1.2). Catalysed by cobaltochelatase CobS: A3Q33_11565; cobaltochelatase CobT: A3Q33_11570.
Demethylmenaquinol => Menaquinol. Demethylmenaquinol + S-Adenosyl-L-methionine <=> Menaquinol + S-Adenosyl-L-homocysteine (R09736, EC 2.1.1.163). Catalysed by demethylmenaquinone methyltransferase / 2-methoxy-6-polyprenyl-1,4-benzoquinol methylase: ubiE.
Coproporphyrin III => Fe-coproporphyrin III. Fe-coproporphyrin III + 2 H+ <=> Coproporphyrin III + Fe2+ (R11329, EC 4.99.1.9). Catalysed by protoporphyrin/coproporphyrin ferrochelatase: hemH.
D-Glucose 1-phosphate => UDP-glucose. UTP + D-Glucose 1-phosphate <=> Diphosphate + UDP-glucose (R00289, EC 2.7.7.9). Catalysed by UTP--glucose-1-phosphate uridylyltransferase: A3Q33_04195.
L-Gulonate => L-Gulono-1,4-lactone. L-Gulono-1,4-lactone + H2O <=> L-Gulonate (R02933, EC 3.1.1.17). Catalysed by gluconolactonase: A3Q33_17425, A3Q33_18080.
Thiamin monophosphate => Thiamine. Thiamin monophosphate + H2O <=> Thiamine + Orthophosphate (R02135, EC 3.1.3.1). Catalysed by alkaline phosphatase: A3Q33_10230, A3Q33_10235, A3Q33_17420, A3Q33_18875.
3-Aminopropanal => beta-Alanine. 3-Aminopropanal + NAD+ + H2O <=> beta-Alanine + NADH + H+ (R00904, EC 1.2.1.3). Catalysed by aldehyde dehydrogenase (NAD+): A3Q33_05695, A3Q33_19475.
8-Amino-7-(carboxyamino)nonanoate => Dethiobiotin. 8-Amino-7-(carboxyamino)nonanoate + ATP <=> Dethiobiotin + ADP + Orthophosphate (R12934, EC 6.3.3.3). Catalysed by dethiobiotin synthetase: A3Q33_18430.
Chorismate => 4-Amino-4-deoxychorismate. Chorismate + L-Glutamine <=> 4-Amino-4-deoxychorismate + L-Glutamate (R01716, EC 2.6.1.85). Catalysed by para-aminobenzoate synthetase component II: A3Q33_06950; para-aminobenzoate synthetase component I: pabB (A3Q33_13775).
4-Amino-4-deoxychorismate => 4-Aminobenzoate. 4-Amino-4-deoxychorismate <=> 4-Aminobenzoate + Pyruvate (R05553, EC 4.1.3.38). Catalysed by 4-amino-4-deoxychorismate lyase: A3Q33_19115.
Heme => Heme O. Heme + H2O + trans,trans-Farnesyl diphosphate <=> Heme O + Diphosphate (R07411, EC 2.5.1.141). Catalysed by heme o synthase: A3Q33_08935.
Heme O => Heme A. Heme O + H2O + 2 Acceptor <=> Heme A + 2 Reduced acceptor (R07412, EC 1.17.99.9). Catalysed by heme a synthase: A3Q33_08930.
GTP => 7,8-Dihydroneopterin 3'-triphosphate. GTP + H2O <=> 7,8-Dihydroneopterin 3'-triphosphate + Formate (R00424, EC 3.5.4.16). Catalysed by GTP cyclohydrolase IB: A3Q33_06575.
4-Methyl-5-(2-phosphooxyethyl)thiazole + 4-Amino-5-hydroxymethyl-2-methylpyrimidine diphosphate => Thiamin monophosphate. 4-Amino-5-hydroxymethyl-2-methylpyrimidine diphosphate + 4-Methyl-5-(2-phosphooxyethyl)thiazole <=> Diphosphate + Thiamin monophosphate (R03223, EC 2.5.1.3). Catalysed by hydroxymethylpyrimidine kinase / phosphomethylpyrimidine kinase / thiamine-phosphate diphosphorylase: A3Q33_05320.
NAD+ => NADP+. ATP + NAD+ <=> ADP + NADP+ (R00104, EC 2.7.1.23). Catalysed by NAD+ kinase: ppnK (A3Q33_12975).
Dihydrofolate <=> Folate. Dihydrofolate + NAD+ <=> Folate + NADH + H+ (R02235, EC 1.5.1.3). Catalysed by dihydrofolate reductase: A3Q33_04770.
Folate => Tetrahydrofolate. Tetrahydrofolate + 2 NAD+ <=> Folate + 2 NADH + 2 H+ (R00937, EC 1.5.1.3). Catalysed by dihydrofolate reductase: A3Q33_04770.
Tetrahydrofolate <=> THF-L-glutamate. ATP + Tetrahydrofolate + L-Glutamate <=> ADP + Orthophosphate + THF-L-glutamate (R00942, EC 6.3.2.17). Catalysed by dihydrofolate synthase / folylpolyglutamate synthase: A3Q33_13070.
Folate => Tetrahydrofolate. Tetrahydrofolate + 2 NADP+ <=> Folate + 2 NADPH + 2 H+ (R00940, EC 1.5.1.3). Catalysed by dihydrofolate reductase: A3Q33_04770.
Dihydrofolate <=> Folate. Dihydrofolate + NADP+ <=> Folate + NADPH + H+ (R02236, EC 1.5.1.3). Catalysed by dihydrofolate reductase: A3Q33_04770.
4-Amino-5-hydroxymethyl-2-methylpyrimidine => 4-Amino-2-methyl-5-(phosphooxymethyl)pyrimidine. ATP + 4-Amino-5-hydroxymethyl-2-methylpyrimidine <=> ADP + 4-Amino-2-methyl-5-(phosphooxymethyl)pyrimidine (R03471, EC 2.7.1.49). Catalysed by hydroxymethylpyrimidine kinase / phosphomethylpyrimidine kinase / thiamine-phosphate diphosphorylase: A3Q33_05320.
Enzyme N6-(dihydrolipoyl)lysine <=> Enzyme N6-(lipoyl)lysine. Enzyme N6-(dihydrolipoyl)lysine + NAD+ <=> Enzyme N6-(lipoyl)lysine + NADH + H+ (R07618, EC 1.8.1.4). Catalysed by dihydrolipoyl dehydrogenase: A3Q33_05810.
L-Methionine => S-Adenosyl-L-methionine. Orthophosphate + Diphosphate + S-Adenosyl-L-methionine <=> ATP + L-Methionine + H2O (R00177, EC 2.5.1.6). Catalysed by S-adenosylmethionine synthetase: A3Q33_02210.
Cob(I)alamin => Cobamide coenzyme. ATP + Cob(I)alamin <=> Triphosphate + Cobamide coenzyme (R01492, EC 2.5.1.17). Catalysed by cob(I)alamin adenosyltransferase: A3Q33_14025, A3Q33_14355.
3-(4-Hydroxyphenyl)pyruvate => Homogentisate. 3-(4-Hydroxyphenyl)pyruvate + Oxygen <=> Homogentisate + CO2 (R02521, EC 1.13.11.27). Catalysed by 4-hydroxyphenylpyruvate dioxygenase: A3Q33_03610.
L-Cysteine => [Enzyme]-S-sulfanylcysteine. [Enzyme]-cysteine + L-Cysteine <=> [Enzyme]-S-sulfanylcysteine + L-Alanine (R07460, EC 2.8.1.7). Catalysed by cysteine desulfurase: A3Q33_03580.
7,8-Dihydrobiopterin => Tetrahydrobiopterin. Tetrahydrobiopterin + NADP+ <=> 7,8-Dihydrobiopterin + NADPH + H+ (R11765, EC 1.5.1.3). Catalysed by dihydrofolate reductase: A3Q33_04770.
THF-polyglutamate <=> THF-polyglutamate. ATP + THF-polyglutamate(n) + L-Glutamate <=> ADP + Orthophosphate + THF-polyglutamate(n+1) (R04241, EC 6.3.2.17). Catalysed by dihydrofolate synthase / folylpolyglutamate synthase: A3Q33_13070.

[Modules complete in this genome]
Riboflavin biosynthesis, plants and bacteria, GTP => riboflavin/FMN/FAD (M00125)
Tetrahydrofolate biosynthesis, GTP => THF (M00126)
Adenine ribonucleotide biosynthesis, IMP => ADP,ATP (M00049)
Pyrimidine ribonucleotide biosynthesis, UMP => UDP/UTP,CDP/CTP (M00052)
NAD biosynthesis, aspartate => quinolinate => NAD (M00115)
Ubiquinone biosynthesis, prokaryotes, chorismate (+ polyprenyl-PP) => ubiquinol (M00117)
Glutathione biosynthesis, glutamate => glutathione (M00118)
Coenzyme A biosynthesis, pantothenate => CoA (M00120)
Heme biosynthesis, plants and bacteria, glutamate => heme (M00121)
Cobalamin biosynthesis, cobyrinate a,c-diamide => cobalamin (M00122)
Biotin biosynthesis, pimeloyl-ACP/CoA => biotin (M00123)
Pyridoxal phosphate biosynthesis, erythrose-4P => pyridoxal-P (M00124)
Siroheme biosynthesis, glutamyl-tRNA => siroheme (M00846)
Lipoic acid biosynthesis, plants and bacteria, octanoyl-ACP => dihydrolipoyl-E2/H (M00881)
Molybdenum cofactor biosynthesis, GTP => molybdenum cofactor (M00880)
